One subsystem of Andres (Talon-Jost/SynCom), a genome-scale metabolic model of an organism or community that the file does not name: 3 reactions and 7 genes.

reaction | equation | compartment | EC | gene rule | PMID
L-2-Aminoadipate-6-semialdehyde:NAD(P)+ 6-oxidoreductase | PPi + alpha-Aminoadipoyl-C6-AMP -> ATP + L-2-Aminoadipate | cytosol | 1.2.1.31 | gnl_DSMZ_unitig_0_quiver_consensus_3383549_3393055 or gnl_DSMZ_unitig_0_quiver_consensus_3393449_3402652 or gnl_DSMZ_unitig_0_quiver_consensus_3406435_3415653 or gnl_DSMZ_unitig_0_quiver_consensus_3412849_3422001 or gnl_DSMZ_unitig_0_quiver_consensus_3422973_3432332 or gnl_DSMZ_unitig_0_quiver_consensus_3432489_3442847 or gnl_DSMZ_unitig_0_quiver_consensus_4727494_4717817 | -
L-2-Aminoadipate-6-semialdehyde:NAD+ 6-oxidoreductase | H2O + NAD + 2-Aminoadipate 6-semialdehyde <-> 2 H+ + NADH + L-2-Aminoadipate | cytosol | 1.2.1.31 | gnl_DSMZ_unitig_0_quiver_consensus_3383549_3393055 or gnl_DSMZ_unitig_0_quiver_consensus_3393449_3402652 or gnl_DSMZ_unitig_0_quiver_consensus_3406435_3415653 or gnl_DSMZ_unitig_0_quiver_consensus_3412849_3422001 or gnl_DSMZ_unitig_0_quiver_consensus_3422973_3432332 or gnl_DSMZ_unitig_0_quiver_consensus_3432489_3442847 or gnl_DSMZ_unitig_0_quiver_consensus_4727494_4717817 | -
L-2-Aminoadipate-6-semialdehyde:NADP+ 6-oxidoreductase | H2O + NADP + 2-Aminoadipate 6-semialdehyde <-> 2 H+ + NADPH + L-2-Aminoadipate | cytosol | 1.2.1.31 | gnl_DSMZ_unitig_0_quiver_consensus_3383549_3393055 or gnl_DSMZ_unitig_0_quiver_consensus_3393449_3402652 or gnl_DSMZ_unitig_0_quiver_consensus_3406435_3415653 or gnl_DSMZ_unitig_0_quiver_consensus_3412849_3422001 or gnl_DSMZ_unitig_0_quiver_consensus_3422973_3432332 or gnl_DSMZ_unitig_0_quiver_consensus_3432489_3442847 or gnl_DSMZ_unitig_0_quiver_consensus_4727494_4717817 | -

Genes: gnl_DSMZ_unitig_0_quiver_consensus_3383549_3393055, gnl_DSMZ_unitig_0_quiver_consensus_3393449_3402652, gnl_DSMZ_unitig_0_quiver_consensus_3406435_3415653, gnl_DSMZ_unitig_0_quiver_consensus_3412849_3422001, gnl_DSMZ_unitig_0_quiver_consensus_3422973_3432332, gnl_DSMZ_unitig_0_quiver_consensus_3432489_3442847, gnl_DSMZ_unitig_0_quiver_consensus_4727494_4717817

Subsystem: L-lysine degradation VI